EMBL GEMs Lactobacillus parabuchneri FAM21731: Arginine and proline metabolism
Organism: Lactobacillus parabuchneri FAM21731
16 reactions and 15 genes.
The model file names no subsystems; reactions are grouped by the subsystem or pathway that their identifiers have in BiGG, VMH, KEGG or MetaCyc, so a group may be only a fragment of its pathway.

1. 4-aminobutyrate transaminase, EC 2.6.1.19
   4-Aminobutanoate + 2-Oxoglutarate → L-Glutamate + Succinic semialdehyde  (cytosol)
   Genes: ILQ00_RS05130

2. N-acetylglutamate synthase, EC 2.3.1.1
   Acetyl-CoA + L-Glutamate → N-Acetyl-L-glutamate + CoA + H+  (cytosol)
   Genes: WP_057910981.1

3. Acetylglutamate kinase, EC 2.7.2.8
   N-Acetyl-L-glutamate + ATP → N-Acetyl-L-glutamyl 5-phosphate + ADP  (cytosol)
   Genes: argB

4. N-acetyl-g-glutamyl-phosphate reductase, EC 1.2.1.38
   N-Acetyl-L-glutamate 5-semialdehyde + NADP+ + Phosphate ⇌ N-Acetyl-L-glutamyl 5-phosphate + H+ + NADPH  (cytosol)
   Genes: argC

5. Acetylornithine transaminase, EC 2.6.1.11
   N2-Acetyl-L-ornithine + 2-Oxoglutarate ⇌ N-Acetyl-L-glutamate 5-semialdehyde + L-Glutamate  (cytosol)
   Genes: ILQ00_RS07820

6. Glutamate 5-kinase, EC 2.7.2.11
   ATP + L-Glutamate → ADP + L-Glutamate 5-phosphate  (cytosol)
   Genes: proB

7. Glutamate-5-semialdehyde dehydrogenase, EC 1.2.1.41
   L-Glutamate 5-phosphate + H+ + NADPH → L-Glutamate 5-semialdehyde + NADP+ + Phosphate  (cytosol)
   Genes: ILQ00_RS06650

8. L-glutamate 5-semialdehyde dehydratase (spontaneous)
   L-Glutamate 5-semialdehyde → 1-Pyrroline-5-carboxylate + H+ + H2O  (cytosol)
   Genes: none (spontaneous)

9. Pyrroline-5-carboxylate reductase, EC 1.5.1.2
   1-Pyrroline-5-carboxylate + 2 H+ + NADPH → NADP+ + L-Proline  (cytosol)
   Genes: proC

10. Pyrroline-5-carboxylate reductase(nadh), EC 1.5.99.8
   1-Pyrroline-5-carboxylate + 2 H+ + NADH → NAD+ + L-Proline  (cytosol)
   Genes: proC

11. Succinate-semialdehyde dehydrogenase (NAD), EC 1.2.1.24
   H2O + NAD+ + Succinic semialdehyde → 2 H+ + NADH + Succinate  (cytosol)
   Genes: ILQ00_RS02940

12. Succinate-semialdehyde dehydrogenase (NADP), EC 1.2.1.79
   H2O + NADP+ + Succinic semialdehyde → 2 H+ + NADPH + Succinate  (cytosol)
   Genes: ILQ00_RS02940

13. Carbamoyl-phosphate synthase (glutamine-hydrolysing), EC 6.3.5.5
   2 ATP + L-Glutamine + H2O + Bicarbonate → 2 ADP + Carbamoyl phosphate + L-Glutamate + 2 H+ + Phosphate  (cytosol)
   Genes: (ILQ00_RS10900 and ILQ00_RS03425) or (carB and ILQ00_RS03425)

14. Ornithine carbamoyltransferase, EC 2.1.3.3
   Carbamoyl phosphate + Ornithine ⇌ L-Citrulline + H+ + Phosphate  (cytosol)
   Genes: argF

15. Argininosuccinate synthase, EC 6.3.4.5
   L-Aspartate + ATP + L-Citrulline → AMP + N(omega)-(L-Arginino)succinate + H+ + Diphosphate  (cytosol)
   Genes: ILQ00_RS00775

16. Argininosuccinate lyase, EC 4.3.2.1
   N(omega)-(L-Arginino)succinate ⇌ L-Arginine + Fumarate  (cytosol)
   Genes: argH

Genes: ILQ00_RS05130, argB, WP_057910981.1, ILQ00_RS07820, argC, argH, ILQ00_RS00775, ILQ00_RS10900, ILQ00_RS03425, carB, ILQ00_RS06650, proB, argF, proC, ILQ00_RS02940